Reactions with no subsystem in Latilactobacillus curvatus
Subsystem of Latilactobacillus_curvatus_ELA214061_testmultiplegenomes (TheMEMOLab/SalmonMicrobialGenomeAtlas_SMGA), a genome-scale metabolic model of Latilactobacillus curvatus. It holds 6 reactions and 10 genes.

reaction | equation | compartment | EC | gene rule | PMID
ATPS4r: ATP synthase (four protons for one ATP) | ADP [cytosol] + 4 H+ [extracellular space] + phosphate [cytosol] <=> ATP [cytosol] + H2O [cytosol] + 3 H+ [cytosol] | several | 3.6.3.14 | Latilactobacillus_curvatus_ELA214061__testmultiplegenomes.RAST.CDS.357 or (Latilactobacillus_curvatus_ELA214061__testmultiplegenomes.RAST.CDS.363 and Latilactobacillus_curvatus_ELA214061__testmultiplegenomes.RAST.CDS.360 and Latilactobacillus_curvatus_ELA214061__testmultiplegenomes.RAST.CDS.361 and Latilactobacillus_curvatus_ELA214061__testmultiplegenomes.RAST.CDS.362 and Latilactobacillus_curvatus_ELA214061__testmultiplegenomes.RAST.CDS.359) or Latilactobacillus_curvatus_ELA214061__testmultiplegenomes.RAST.CDS.356 | -
FE2DH: Fe2 NAD oxidoreductase | 2 Fe2+ + H+ + NAD+ <=> 2 Fe3+ + NADH | cytosol | - | - | -
bio1 | 0.00280616 10-Formyltetrahydrofolate + 0.00280616 2-Demethylmenaquinone 8 + 0.00280616 5-Methyltetrahydrofolate + 0.00280616 acyl carrier protein + 0.0250106 Peptidoglycan polymer (n subunits) + 0.00280616 Adenosylcobalamin + 0.427934 L-alanine + 0.00280616 S-Adenosyl-L-methionine + 0.246697 L-arginine + 0.200831 L-asparagine + 0.200831 L-aspartate + 40.1102 ATP + 0.00280616 Biotin + 0.00280616 calcium(2+) + 0.00280616 Chloride + 0.0311453 cardiolipin (tetraoctadecanoyl, n-C18:0) + 0.00280616 CoA + 0.00280616 Co2+ + 0.0250106 core oligosaccharide lipid A + 0.0841036 CTP + 0.00280616 Cu2+ + 0.0761465 L-cysteine + 0.0185855 dATP + 0.0134585 dCTP + 0.0134585 dGTP + DNA replication + 0.0185855 dTTP + 0.00280616 FAD + 0.00280616 Fe2+ + 0.00280616 Fe3+ + 0.00280616 FMN + 0.219088 L-glutamine + 0.219088 L-glutamate + 0.50987 Glycine + 0.00280616 Reduced glutathione + 0.135407 GTP + 35.5403 H2O + 0.0792636 L-histidine + 0.241799 L-isoleucine + 0.00280616 potassium + 0.375389 L-leucine + 0.285438 L-lysine + 0.127801 L-methionine + 0.00280616 magnesium + 0.00280616 Mn2+ + 0.00280616 Menaquinone 8 + 0.00280616 NAD+ + 0.00280616 NADP+ + 0.0311453 phosphatidylethanolamine (dioctadecanoyl, n-C18:0) + 0.0311453 Phosphatidylglycerol (dioctadecanoyl, n-C18:0) + 0.154519 L-phenylalanine + 0.00280616 Protoheme + 0.184355 L-proline + Protein biosynthesis + 0.00280616 Putrescine + 0.00280616 Pyridoxal 5-phosphate + 0.00280616 Ubiquinone-8 + 0.00280616 Riboflavin + RNA transcription + 0.179456 L-serine + 0.00280616 Siroheme + 0.00280616 sulfate + 0.00280616 Spermidine + 0.00280616 5,6,7,8-Tetrahydrofolate + 0.00280616 Thiamine diphosphate + 0.211073 L-threonine + 0.0472019 L-tryptophan + 0.120677 L-tyrosine + 0.00280616 UDP-N-acetyl-alpha-D-glucosamine(2-) + 0.0250106 Undecaprenyl diphosphate + 0.0908319 UTP + 0.352233 L-valine + 0.00280616 Zinc => 0.0250106 Peptidoglycan polymer (n-1 subunits) + 40 ADP + 0.00280616 apoprotein + Produced biomass + 0.00280616 Cobinamide + 0.00280616 5,6-Dimethylbenzimidazole + 40 H+ + 39.9972 phosphate + 0.484606 Diphosphate | cytosol | - | - | -
NADH10: NADH dehydrogenase (menaquinone-8 & 0 protons) | H+ + Menaquinone 8 + NADH => Menaquinol 8 + NAD+ | cytosol | - | Latilactobacillus_curvatus_ELA214061__testmultiplegenomes.RAST.CDS.377 or Latilactobacillus_curvatus_ELA214061__testmultiplegenomes.RAST.CDS.1833 | -
NADH5: NADH dehydrogenase (ubiquinone-8 ) | H+ + NADH + Ubiquinone-8 => NAD+ + Ubiquinol-8 | cytosol | - | Latilactobacillus_curvatus_ELA214061__testmultiplegenomes.RAST.CDS.516 or (Latilactobacillus_curvatus_ELA214061__testmultiplegenomes.RAST.CDS.1833 or Latilactobacillus_curvatus_ELA214061__testmultiplegenomes.RAST.CDS.377) | -
NADH9: NADH dehydrogenase (demethylmenaquinone-8 & 0 protons) | 2-Demethylmenaquinone 8 + H+ + NADH => 2-Demethylmenaquinol 8 + NAD+ | cytosol | - | Latilactobacillus_curvatus_ELA214061__testmultiplegenomes.RAST.CDS.377 or Latilactobacillus_curvatus_ELA214061__testmultiplegenomes.RAST.CDS.1833 | -

Genes: Latilactobacillus_curvatus_ELA214061__testmultiplegenomes.RAST.CDS.357, Latilactobacillus_curvatus_ELA214061__testmultiplegenomes.RAST.CDS.363, Latilactobacillus_curvatus_ELA214061__testmultiplegenomes.RAST.CDS.360, Latilactobacillus_curvatus_ELA214061__testmultiplegenomes.RAST.CDS.361, Latilactobacillus_curvatus_ELA214061__testmultiplegenomes.RAST.CDS.362, Latilactobacillus_curvatus_ELA214061__testmultiplegenomes.RAST.CDS.359, Latilactobacillus_curvatus_ELA214061__testmultiplegenomes.RAST.CDS.356, Latilactobacillus_curvatus_ELA214061__testmultiplegenomes.RAST.CDS.377, Latilactobacillus_curvatus_ELA214061__testmultiplegenomes.RAST.CDS.1833, Latilactobacillus_curvatus_ELA214061__testmultiplegenomes.RAST.CDS.516